One subsystem of AGORA2 Campylobacter coli LMG 9854, a genome-scale metabolic model of Campylobacter coli LMG 9854, version 2.01: 8 reactions and 10 genes.

reaction | equation | compartment | EC | gene rule | PMID
arabinose-5-phosphate isomerase | D-ribulose 5-phosphate(2-) ⇌ D-Arabinose 5-phosphate | cytosol | 5.3.1.13 | CCO75_RS00510 | -
L-arabinitol:NADP oxidoreductase | L-arabinitol + NADP+ ⇌ L-arabinose + H+ + NADPH | cytosol | 1.1.1.21 | CCO75_RS00410 | -
altronate hydrolase | D-Altronate → 2-Dehydro-3-deoxy-D-gluconate + H2O | cytosol | 4.2.1.7 | FOC43_RS05020 or FOC43_RS05015 | -
2-dehydro-3-deoxygluconokinase | 2-Dehydro-3-deoxy-D-gluconate + ATP → 2-Dehydro-3-deoxy-D-gluconate 6-phosphate + ADP + H+ | cytosol | 2.7.1.178, 2.7.1.45 | CCO75_RS04195 | -
D ribose aldose ketose isomerase | D-ribose ⇌ D-ribulose | cytosol | - | CCO75_RS08365 | -
D-Galactono-1,4-lactone hydroxyacylhydrolase | gamma-D-Galactonolactone + H2O ⇌ D-Galactonate + H+ | cytosol | - | WP_002799797.1 | -
L-ribulose-5-phosphate 3-epimerase | L-Ribulose 5-phosphate ⇌ L-Xylulose 5-phosphate | cytosol | 5.1.3.22, 5.-.-.- | 887302.3.913_38.peg | -
xylose isomerase | aldehydo-D-xylose ⇌ D-xylulose | cytosol | 5.3.1.5 | CCO75_RS06630 or WP_002784137.1 | -

Subsystem: Pentose and glucuronate interconversions